EMBL GEMs Mycobacterium houstonense type strain ATCC 49403: Purine metabolism
Organism: Mycobacterium houstonense type strain ATCC 49403
3 reactions and 3 genes.
The model file names no subsystems; reactions are grouped by the subsystem or pathway that their identifiers have in BiGG, VMH, KEGG or MetaCyc, so a group may be only a fragment of its pathway.

- Allantoin [extracellular space] + H+ [extracellular space] <=> Allantoin [cytosol] + H+ [cytosol]. Allantoin transport in via proton symport, encoded by WP_066897494.1 or WP_066898141.1.
- ATP + Deoxyguanosine => ADP + DGMP + H+ in the cytosol. Deoxyguanosine kinase (EC 2.7.1.113, 2.7.1.145, 2.7.1.74), no gene assigned.
- ATP + IDP => ADP + ITP in the cytosol. Nucleoside diphosphate kinase  ATPIDP (EC 2.7.4.6), encoded by WP_066898307.1.

Genes: WP_066897494.1, WP_066898141.1, WP_066898307.1